A KEGG organism pathway
Organism: Streptococcus agalactiae 2-22 (serotype Ib) (Prokaryotes > Bacteria > Bacilli > Streptococcus)
The steps and any description are KEGG's general ones. This genome's genes are matched to them by orthology.

[Reactions]
  Carbamoyl phosphate => Carbamate. ATP + Carbamate <=> ADP + Carbamoyl phosphate (R01395, EC 2.7.2.2). Catalysed by carbamate kinase: arcC (GBS222_1717), arcC (GBS222_1759).
  Ammonia => L-Glutamine. ATP + L-Glutamate + Ammonia <=> ADP + Orthophosphate + L-Glutamine (R00253, EC 6.3.1.2). Catalysed by glutamine synthetase: glnA (GBS222_1484).
  CO2 => HCO3-. HCO3- + H+ <=> CO2 + H2O (R10092, EC 4.2.1.1). Catalysed by carbonic anhydrase: GBS222_0262.

The pathway described above: Nitrogen metabolism - Streptococcus agalactiae 2-22 (serotype Ib)
KEGG pathway sagl00910
Class: Metabolism > Energy metabolism
